bin45.mdl (vicru93/Community-scale-metabolic-modelling-in-AD): Murein Recycling
Organism: an organism or community that the file does not name
6 reactions and 14 genes.
The model file names no subsystems; reactions are grouped by the subsystem or pathway that their identifiers have in BiGG, VMH, KEGG or MetaCyc, so a group may be only a fragment of its pathway.

reaction | equation | compartment | EC | gene rule | PMID
rxn08895_c0: murein D,D-endopeptidase (murein4px4p) (periplasm) | H2O + two disacharide linked murein units, tetrapeptide corsslinked tetrapeptide (A2pm->D-ala) (middle of chain) <-> two linked disacharide tetrapeptide murein units (uncrosslinked, middle of chain) | cytosol | - | bin45_IDBA_re-assembly_contigs.fa_assembly.RAST.CDS.1325 and bin45_IDBA_re-assembly_contigs.fa_assembly.RAST.CDS.1161 and bin45_IDBA_re-assembly_contigs.fa_assembly.RAST.CDS.864 and bin45_IDBA_re-assembly_contigs.fa_assembly.RAST.CDS.1325_mRNA and bin45_IDBA_re-assembly_contigs.fa_assembly.RAST.CDS.516_mRNA and bin45_IDBA_re-assembly_contigs.fa_assembly.RAST.CDS.864_mRNA and bin45_IDBA_re-assembly_contigs.fa_assembly.RAST.CDS.1161_mRNA and bin45_IDBA_re-assembly_contigs.fa_assembly.RAST.CDS.1063 and bin45_IDBA_re-assembly_contigs.fa_assembly.RAST.CDS.516 and bin45_IDBA_re-assembly_contigs.fa_assembly.RAST.CDS.1063_mRNA | -
rxn08073_c0: N-Acetyl-D-glucosamine(anhydrous)N-Acetylmuramyl-tripeptide amidase | H2O + N-Acetyl-D-glucosamine(anhydrous)N-Acetylmuramyl-tripeptide <-> L-alanine-D-glutamate-meso-2,6-diaminoheptanedioate + N-Acetyl-D-glucosamine(anhydrous)N-Acetylmuramic acid | cytosol | - | bin45_IDBA_re-assembly_contigs.fa_assembly.RAST.CDS.1616_mRNA and bin45_IDBA_re-assembly_contigs.fa_assembly.RAST.CDS.1616 and bin45_IDBA_re-assembly_contigs.fa_assembly.RAST.CDS.357_mRNA and bin45_IDBA_re-assembly_contigs.fa_assembly.RAST.CDS.357 | -
rxn08123_c0: anhydrous-N-Acetylmuramyl-tripeptide amidase | H2O + 1,6-anhydrous-N-Acetylmuramyl-tripeptide <-> L-alanine-D-glutamate-meso-2,6-diaminoheptanedioate + 1,6-anhydrous-N-Acetylmuramate | cytosol | - | bin45_IDBA_re-assembly_contigs.fa_assembly.RAST.CDS.1616_mRNA and bin45_IDBA_re-assembly_contigs.fa_assembly.RAST.CDS.1616 and bin45_IDBA_re-assembly_contigs.fa_assembly.RAST.CDS.357_mRNA and bin45_IDBA_re-assembly_contigs.fa_assembly.RAST.CDS.357 | -
rxn08124_c0: anhydrous-N-Acetylmuramyl-tetrapeptide amidase | H2O + 1,6-anhydrous-N-Acetylmuramyl-tetrapeptide <-> L-alanine-D-glutamate-meso-2,6-diaminoheptanedioate-D-alanine + 1,6-anhydrous-N-Acetylmuramate | cytosol | - | bin45_IDBA_re-assembly_contigs.fa_assembly.RAST.CDS.1616_mRNA and bin45_IDBA_re-assembly_contigs.fa_assembly.RAST.CDS.1616 and bin45_IDBA_re-assembly_contigs.fa_assembly.RAST.CDS.357_mRNA and bin45_IDBA_re-assembly_contigs.fa_assembly.RAST.CDS.357 | -
rxn08076_c0: N-Acetyl-D-glucosamine(anhydrous)N-Acetylmuramyl-tetrapeptide amidase | H2O + N-Acetyl-D-glucosamine(anhydrous)N-Acetylmuramyl-tetrapeptide <-> L-alanine-D-glutamate-meso-2,6-diaminoheptanedioate-D-alanine + N-Acetyl-D-glucosamine(anhydrous)N-Acetylmuramic acid | cytosol | - | bin45_IDBA_re-assembly_contigs.fa_assembly.RAST.CDS.1616_mRNA and bin45_IDBA_re-assembly_contigs.fa_assembly.RAST.CDS.1616 and bin45_IDBA_re-assembly_contigs.fa_assembly.RAST.CDS.357_mRNA and bin45_IDBA_re-assembly_contigs.fa_assembly.RAST.CDS.357 | -
rxn08898_c0: murein D,D-endopeptidase (murein4px4px4p) (periplasm) | H2O + three disacharide linked murein units (tetrapeptide crosslinked tetrapeptide (A2pm->D-ala) & tetrapeptide corsslinked tetrapeptide (A2pm->D-ala)) (middle of chain) <-> three disacharide linked murein units (tetrapeptide crosslinked tetrapeptide (A2pm->D-ala), one uncrosslinked tetrapaptide) (middle of chain) | cytosol | - | bin45_IDBA_re-assembly_contigs.fa_assembly.RAST.CDS.1325 and bin45_IDBA_re-assembly_contigs.fa_assembly.RAST.CDS.1161 and bin45_IDBA_re-assembly_contigs.fa_assembly.RAST.CDS.864 and bin45_IDBA_re-assembly_contigs.fa_assembly.RAST.CDS.1325_mRNA and bin45_IDBA_re-assembly_contigs.fa_assembly.RAST.CDS.516_mRNA and bin45_IDBA_re-assembly_contigs.fa_assembly.RAST.CDS.864_mRNA and bin45_IDBA_re-assembly_contigs.fa_assembly.RAST.CDS.1161_mRNA and bin45_IDBA_re-assembly_contigs.fa_assembly.RAST.CDS.1063 and bin45_IDBA_re-assembly_contigs.fa_assembly.RAST.CDS.516 and bin45_IDBA_re-assembly_contigs.fa_assembly.RAST.CDS.1063_mRNA | -